One subsystem of AGORA2 Escherichia coli DEC4F, a genome-scale metabolic model of Escherichia coli DEC4F, version 2.01: 21 reactions and 33 genes.

1. aspartate kinase, irreversible
   L-aspartate + ATP -> 4-Phospho-L-aspartate + ADP  (cytosol)
   Genes: 868154.3.4669.peg or 868154.3.4768.peg or 868154.3.5161.peg

2. aspartate-semialdehyde dehydrogenase, EC 1.2.1.11
   L-Aspartate 4-semialdehyde + Nicotinamide adenine dinucleotide phosphate + hydrogenphosphate <-> 4-Phospho-L-aspartate + proton + Nicotinamide adenine dinucleotide phosphate - reduced  (cytosol)
   Genes: 868154.3.4105_2.peg

3. choline dehydrogenase, EC 1.1.1.-, 1.1.1.1
   Choline + Nicotinamide adenine dinucleotide -> betaine aldehyde + proton + Nicotinamide adenine dinucleotide - reduced  (cytosol)
   Genes: (BC56_RS23765 or WP_001159113.1) or (BC56_RS23665 or BC56_RS05535 or BC56_RS02300 or BC56_RS16650 or BC56_RS17430)

4. betaine-aldehyde dehydrogenase, EC 1.2.1.8
   betaine aldehyde + Water + Nicotinamide adenine dinucleotide -> glycine betaine + 2 proton + Nicotinamide adenine dinucleotide - reduced  (cytosol)
   Genes: BC56_RS23760

5. betaine-aldehyde dehydrogenase, EC 1.2.1.8
   betaine aldehyde + Water + Nicotinamide adenine dinucleotide phosphate -> glycine betaine + 2 proton + Nicotinamide adenine dinucleotide phosphate - reduced  (cytosol)
   Genes: BC56_RS23760

6. homoserine dehydrogenase (NADH), EC 1.1.1.3
   L-homoserine + Nicotinamide adenine dinucleotide <-> L-Aspartate 4-semialdehyde + proton + Nicotinamide adenine dinucleotide - reduced  (cytosol)
   Genes: 868154.3.4669_1.peg or 868154.3.5161_1.peg

7. homoserine dehydrogenase (NADPH), EC 1.1.1.3
   L-homoserine + Nicotinamide adenine dinucleotide phosphate <-> L-Aspartate 4-semialdehyde + proton + Nicotinamide adenine dinucleotide phosphate - reduced  (cytosol)
   Genes: 868154.3.4669.peg or 868154.3.5161.peg

8. homoserine kinase, EC 2.7.1.39
   ATP + L-homoserine -> ADP + proton + O-phosphonato-L-homoserine(2-)  (cytosol)
   Genes: 868154.3.5162_6.peg

9. Threonine Synthase, EC 4.2.3.1
   Water + O-phosphonato-L-homoserine(2-) -> hydrogenphosphate + L-threonine  (cytosol)
   Genes: 868154.3.5163.peg

10. Threonine aldolase
   L-threonine -> Acetaldehyde + Glycine  (cytosol)
   Genes: 868154.3.818.peg

11. glycine-cleavage complex, EC 1.4.4.2
   Glycine + proton + Lipoylprotein -> S-Aminomethyldihydrolipoylprotein + Carbon dioxide  (cytosol)
   Genes: BC56_RS08710

12. glycine cleavage complex, EC 2.1.2.10
   S-Aminomethyldihydrolipoylprotein + 5,6,7,8-Tetrahydrofolate -> Dihydrolipolprotein + 5,10-Methylenetetrahydrofolate + Ammonium  (cytosol)
   Genes: (BC56_RS08700 and BC56_RS08705) or (WP_001028610.1 or BC56_RS10500)

13. glycine-cleavage complex, EC 1.8.1.4
   Dihydrolipolprotein + Nicotinamide adenine dinucleotide -> proton + Lipoylprotein + Nicotinamide adenine dinucleotide - reduced  (cytosol)
   Genes: BC56_RS01165 or (BC56_RS08705 and BC56_RS08710) or (unknown gene and BC56_RS08705 and unknown gene)

14. Glycine Hydroxymethyltransferase, Reversible, EC 2.1.2.1
   L-serine + 5,6,7,8-Tetrahydrofolate <-> Glycine + Water + 5,10-Methylenetetrahydrofolate  (cytosol)
   Genes: 868154.3.3284.peg

15. glycine C-acetyltransferase, EC 2.3.1.29
   Acetyl-CoA + Glycine <-> L-2-amino-3-oxobutanoic acid + Coenzyme A  (cytosol)
   Genes: 868154.3.4346_4.peg

16. L-threonine dehydrogenase, EC 1.1.1.103
   Nicotinamide adenine dinucleotide + L-threonine -> L-2-amino-3-oxobutanoic acid + proton + Nicotinamide adenine dinucleotide - reduced  (cytosol)
   Genes: 868154.3.4345.peg

17. L-Threonine Deaminase, EC 4.3.1.19
   L-threonine -> 2-Oxobutanoate + Ammonium  (cytosol)
   Genes: 868154.3.3852_2.peg or 868154.3.5322_3.peg

18. O-carbamoyl-L-serine ammonia-lyase (decarboxylating; pyruvate-forming)
   Water + proton + O-Carbamoyl-L-serine <-> Carbon dioxide + 2 Ammonium + Pyruvate  (cytosol)
   Genes: WP_000626399.1

19. Phosphoserine Transaminase, EC 2.6.1.52
   3-phosphonatooxypyruvate(3-) + L-glutamate -> 2-Oxoglutarate + O-Phospho-L-serine  (cytosol)
   Genes: 868154.3.989_2.peg

20. Phosphoserine Phosphatase (L-Serine), EC 3.1.3.3
   Water + O-Phospho-L-serine -> hydrogenphosphate + L-serine  (cytosol)
   Genes: 868154.3.5144_4.peg

21. d_Serine deaminase, EC 4.3.1.18
   D-serine -> Ammonium + Pyruvate  (cytosol)
   Genes: BC56_RS11105 or WP_000426437.1

Subsystem: Glycine, serine, alanine, and threonine metabolism